Organism: Escherichia coli (strain MS 21-1)
Category: Metabolite Pathway / Metabolic

## Description
The synthesis of amino sugars and nucleotide sugars starts with the phosphorylation of N-Acetylmuramic acid (MurNac) through its transport from the periplasmic space to the cytoplasm. Once in the cytoplasm, MurNac and water undergo a reversible reaction catalyzed by N-acetylmuramic acid 6-phosphate etherase, producing a D-lactic acid and N-Acetyl-D-Glucosamine 6-phosphate. This latter compound can also be introduced into the cytoplasm through a phosphorylating PTS permase in the inner membrane that allows for the transport of N-Acetyl-D-glucosamine from the periplasmic space. N-Acetyl-D-Glucosamine 6-phosphate can also be obtained from chitin dependent reactions. Chitin is hydrated through a bifunctional chitinase to produce chitobiose. This in turn gets hydrated by a beta-hexosaminidase to produce N-acetyl-D-glucosamine. The latter undergoes an atp dependent phosphorylation leading to the production of N-Acetyl-D-Glucosamine 6-phosphate. N-Acetyl-D-Glucosamine 6-phosphate is then be deacetylated in order to produce Glucosamine 6-phosphate through a N-acetylglucosamine-6-phosphate deacetylase. This compound can either be isomerized or deaminated into Beta-D-fructofuranose 6-phosphate through a glucosamine-fructose-6-phosphate aminotransferase and a glucosamine-6-phosphate deaminase respectively. Glucosamine 6-phosphate undergoes a reversible reaction to glucosamine 1 phosphate through a phosphoglucosamine mutase. This compound is then acetylated through a bifunctional protein glmU to produce a N-Acetyl glucosamine 1-phosphate. N-Acetyl glucosamine 1-phosphate enters the nucleotide sugar synthesis by reacting with UTP and hydrogen ion through a bifunctional protein glmU releasing pyrophosphate and a Uridine diphosphate-N-acetylglucosamine.This compound can either be isomerized into a UDP-N-acetyl-D-mannosamine or undergo a reaction with phosphoenolpyruvic acid through UDP-N-acetylglucosamine 1-carboxyvinyltransferase releasing a phosphate and a UDP-N-Acetyl-alpha-D-glucosamine-enolpyruvate. UDP-N-acetyl-D-mannosamine undergoes a NAD dependent dehydrogenation through a UDP-N-acetyl-D-mannosamine dehydrogenase, releasing NADH, a hydrogen ion and a UDP-N-Acetyl-alpha-D-mannosaminuronate, This compound is then used in the production of enterobacterial common antigens. UDP-N-Acetyl-alpha-D-glucosamine-enolpyruvate is reduced through a NADPH dependent UDP-N-acetylenolpyruvoylglucosamine reductase, releasing a NADP and a UDP-N-acetyl-alpha-D-muramate. This compound is involved in the D-glutamine and D-glutamate metabolism.

## References
PMID 9143339, PMID 16630633, PMID 2668691, PMID 3284790, PMID 8240271, PMID 2190615, PMID 15489439, PMID 8905232, PMID 9278503, PMID 16738553, PMID 2661540, PMID 321007, PMID 3022232, PMID 9097039

Pathway: Amino Sugar and Nucleotide Sugar Metabolism III (SMP0446690)